EMBL GEMs Cloacibacterium normanense DSM 15886: Glycolysis / Gluconeogenesis
Organism: Cloacibacterium normanense DSM 15886
19 reactions and 23 genes.
The model file names no subsystems; reactions are grouped by the subsystem or pathway that their identifiers have in BiGG, VMH, KEGG or MetaCyc, so a group may be only a fragment of its pathway.

- D-Glycerate 2-phosphate <=> H2O + Phosphoenolpyruvate in the cytosol. Enolase (EC 4.2.1.11), encoded by eno.
- ADP + H+ + Phosphoenolpyruvate => ATP + Pyruvate in the cytosol. Pyruvate kinase (EC 2.7.1.40), encoded by pyk or fabF.
- CoA + Pyruvate + 2 Oxidized ferredoxin => Acetyl-CoA + CO2 + H+ + 2 Reduced ferredoxin in the cytosol. Pyruvate-ferredoxin oxidoreductase (EC 1.2.7.1, 1.2.7.11), encoded by nifJ.
- D-Glucose 1-phosphate + H2O => D-Glucose + Phosphate in the periplasm. Glucose-1-phosphatase (EC 3.1.3.10), encoded by EB819_RS02805.
- NAD+ + Dihydrolipolprotein => H+ + NADH + Lipoylprotein in the cytosol. Glycine-cleavage complex (EC 1.8.1.4), encoded by lpdA.
- ATP + D-Glucose => ADP + D-Glucose 6-phosphate + H+ in the cytosol. Hexokinase (D-glucose:ATP) (EC 2.7.1.2), encoded by glk or EB819_RS00480.
- D-Glucose 6-phosphate <=> D-Fructose 6-phosphate in the cytosol. Glucose-6-phosphate isomerase (EC 5.3.1.9), encoded by pgi.
- ATP + D-Fructose 6-phosphate => ADP + D-Fructose 1,6-bisphosphate + H+ in the cytosol. Phosphofructokinase (EC 2.7.1.11), encoded by EB819_RS03825 or pfkA.
- D-Fructose 1,6-bisphosphate <=> Dihydroxyacetone phosphate + Glyceraldehyde 3-phosphate in the cytosol. Fructose-bisphosphate aldolase (EC 4.1.2.13), encoded by fbaA.
- Dihydroxyacetone phosphate <=> Glyceraldehyde 3-phosphate in the cytosol. Triose-phosphate isomerase (EC 5.3.1.1), encoded by tpiA or EB819_RS11230.
- Glyceraldehyde 3-phosphate + NAD+ + Phosphate <=> 3-Phospho-D-glyceroyl phosphate + H+ + NADH in the cytosol. Glyceraldehyde-3-phosphate dehydrogenase (EC 1.2.1.59), encoded by gap.
- 3-Phospho-D-glycerate + ATP <=> 3-Phospho-D-glyceroyl phosphate + ADP in the cytosol. Phosphoglycerate kinase (EC 2.7.2.3), encoded by EB819_RS11230.
- D-Fructose 1,6-bisphosphate + H2O => D-Fructose 6-phosphate + Phosphate in the cytosol. Fructose-bisphosphatase (EC 3.1.3.11), encoded by fbp.
- D-Glycerate 2-phosphate <=> 3-Phospho-D-glycerate in the cytosol. Phosphoglycerate mutase (EC 5.4.2.12), encoded by EB819_RS01400 or gpmI.
- Glycogen => Branching glycogen in the cytosol. 1,4-alpha-glucan branching enzyme (glycogen -> bglycogen) (EC 2.4.1.18), encoded by glgB.
- Branching glycogen => Glycogen in the cytosol. Glycogen debranching enzyme (bglycogen -> glycogen) (EC 2.4.1.18), no gene assigned.
- Glycogen + Phosphate => D-Glucose 1-phosphate in the cytosol. Glycogen phosphorylase, encoded by glgP or glgB.
- ATP + D-Glucose 1-phosphate + H+ => ADPglucose + Diphosphate in the cytosol. Glucose-1-phosphate adenylyltransferase (EC 2.7.7.27), encoded by EB819_RS02805.
- ADPglucose => ADP + Glycogen + H+ in the cytosol. Glycogen synthase (ADPGlc) (EC 2.4.1.21), encoded by EB819_RS02795 or EB819_RS02145 or bshA.

Genes: eno, fbaA, fbp, EB819_RS02805, gap, lpdA, glgB, glgP, EB819_RS02795, EB819_RS02145, bshA, glk, EB819_RS00480, EB819_RS03825, pfkA, pgi, EB819_RS11230, EB819_RS01400, gpmI, nifJ, pyk, fabF, tpiA